# Cardiolipin Biosynthesis CL(i-13:0/20:0/20:0/24:0) (PW334694)

Organism: Mus musculus
Category: Metabolic
Propagated by homology from PW247941

## Summary
Cardiolipin (CL) is an important component of the inner mitochondrial membrane where it constitutes about 20% of the total lipid composition. It is essential for the optimal function of numerous enzymes that are involved in mitochondrial energy metabolism (Wikipedia). Cardiolipin biosynthesis occurs mainly in the mitochondria, but there also exists an alternative synthesis route for CDP-diacylglycerol that takes place in the endoplasmic reticulum. This second route may supplement this pathway. All membrane-localized enzymes are coloured dark green in the image. First, dihydroxyacetone phosphate (or glycerone phosphate) from glycolysis is used by the cytosolic enzyme glycerol-3-phosphate dehydrogenase [NAD(+)] to synthesize sn-glycerol 3-phosphate. Second, the mitochondrial outer membrane enzyme glycerol-3-phosphate acyltransferase esterifies an acyl-group to the sn-1 position of sn-glycerol 3-phosphate to form 1-acyl-sn-glycerol 3-phosphate (lysophosphatidic acid or LPA). Third, the enzyme 1-acyl-sn-glycerol-3-phosphate acyltransferase converts LPA into phosphatidic acid (PA or 1,2-diacyl-sn-glycerol 3-phosphate) by esterifying an acyl-group to the sn-2 position of the glycerol backbone. PA is then transferred to the inner mitochondrial membrane to continue cardiolipin synthesis. Fourth, magnesium-dependent phosphatidate cytidylyltransferase catalyzes the conversion of PA into CDP-diacylglycerol. Fifth, CDP-diacylglycerol--glycerol-3-phosphate 3-phosphatidyltransferase synthesizes phosphatidylglycerophosphate (PGP). Sixth, phosphatidylglycerophosphatase and protein-tyrosine phosphatase dephosphorylates PGP to form phosphatidylglycerol (PG). Last, cardiolipin synthase catalyzes the synthesis of cardiolipin by transferring a phosphatidyl group from a second CDP-diacylglycerol to PG. It requires a divalent metal cation cofactor.

## Proteins
Glycerol-3-phosphate dehydrogenase [NAD(+)], cytoplasmic (Gpd1, P13707); Glycerol-3-phosphate dehydrogenase [NAD(+)], cytoplasmic (Gpd1, Q5DTS5); 1-Acyl-sn-glycerol-3-phosphate acyltransferase epsilon (Agpat5, Q9D1E8); 1-acyl-sn-glycerol-3-phosphate acyltransferase epsilon (Agpat5, Q8CGN6); Phosphatidate cytidylyltransferase 2 (Cds2, Q99L43); Phosphatidate cytidylyltransferase 2 (Cds2, Q6NSU1); CDP-diacylglycerol--glycerol-3-phosphate 3-phosphatidyltransferase, mitochondrial (Pgs1, Q8BHF7); CDP-diacylglycerol--glycerol-3-phosphate 3-phosphatidyltransferase, mitochondrial (Pgs1, Q8R4R7); Phosphatidylglycerophosphatase and protein-tyrosine phosphatase 1 (Ptpmt1, Q66GT5); Phosphatidylglycerophosphatase and protein-tyrosine phosphatase 1 (Ptpmt1, Q9D622); Glycerol-3-phosphate acyltransferase; Cardiolipin synthase

## Genes in the diagram
Gpam, Crls1

## Metabolites
CDP-DG(20:0/24:0); Coenzyme A; Cytidine monophosphate; Cytidine triphosphate; Dihydroxyacetone phosphate; Eicosanoyl-CoA; Glycerol 3-phosphate; Hydrogen Ion; Isotridecanoyl-CoA; LysoPA(i-13:0/0:0); NAD; NADH; PG(16:0/16:0); Phosphate; Pyrophosphate; Water

## Reactions among these elements
1. Dihydroxyacetone phosphate + NADH => Glycerol 3-phosphate + NAD; enzyme: Glycerol-3-phosphate dehydrogenase [NAD(+)], cytoplasmic (Gpd1)
2. Isotridecanoyl-CoA + Glycerol 3-phosphate => Coenzyme A + LysoPA(i-13:0/0:0); enzyme: Glycerol-3-phosphate acyltransferase